One subsystem of AGORA2 Escherichia coli KTE196, a genome-scale metabolic model of Escherichia coli KTE196, version 2.01: 3 reactions and 7 genes.

1. 3-Sulfoalanine Carboxy-Lyase, EC 4.1.1.15, 4.1.1.29
   L-cysteate(1-) + proton -> Carbon dioxide + Taurine  (cytosol)
   Genes: WP_001613791.1 or WP_001612212.1
   Rhea 25224; KEGG R01682; MetaNetX MNXR101032

2. L-arginine:taurine amidinotransferase
   L-arginine + Taurine <-> Ornithine + Taurocyamine  (cytosol)
   Genes: A153_RS18735 or A153_RS06465 or A153_RS21240 or A153_RS14905

3. Hypotaurine:NAD+ Oxidoreductase
   Water + Hypotaurine + Nicotinamide adenine dinucleotide <-> proton + Nicotinamide adenine dinucleotide - reduced + Taurine  (cytosol)
   Genes: WP_001614028.1
   MetaNetX MNXR105333

Genes: WP_001613791.1, WP_001612212.1, A153_RS18735, A153_RS06465, A153_RS21240, A153_RS14905, WP_001614028.1

Subsystem: Taurine and hypotaurine metabolism